One subsystem of Gut microbiome atlas model msp_0626, a genome-scale metabolic model of Citrobacter portucalensis (metagenomic species pangenome msp_0626): 22 reactions.
The model file names no subsystems; reactions are grouped by the subsystem or pathway that their identifiers have in BiGG, VMH, KEGG or MetaCyc, so a group may be only a fragment of its pathway.

1. L-Arginine amidinohydrolase, EC 3.5.3.1
   H2O + L-Arginine -> Ornithine + Urea  (cytosol)

2. L-Ornithine carboxy-lyase, EC 4.1.1.17
   Ornithine + H+ -> CO2 + Putrescine  (cytosol)

3. Acetyl-CoA:alkane-alpha,omega-diamine N-acetyltransferase, EC 2.3.1.57
   Acetyl-CoA + Putrescine -> CoA + H+ + N-Acetylputrescine  (cytosol)

4. Carbamoyl-phosphate:L-ornithine carbamoyltransferase, EC 2.1.3.3
   Ornithine + Carbamoylphosphate -> Phosphate + 2 H+ + Citrulline  (cytosol)

5. L-Arginine,NADPH:oxygen oxidoreductase (nitric-oxide-forming), EC 1.14.13.39
   3 NADPH + 4 O2 + 2 L-Arginine + 3 H+ <-> 4 H2O + 3 NADP + 2 Citrulline + 2 NO  (cytosol)

6. N2-Acetyl-L-ornithine:L-glutamate N-acetyltransferase, EC 2.3.1.35
   L-Glutamate + N-Acetylornithine <-> Ornithine + N-Acetyl-L-glutamate  (cytosol)

7. ATP:N-acetyl-L-glutamate 5-phosphotransferase, EC 2.7.2.8
   ATP + H+ + N-Acetyl-L-glutamate <-> ADP + n-acetylglutamyl-phosphate  (cytosol)

8. N-Acetyl-L-glutamate-5-semialdehyde:NADP+ 5-oxidoreductase, EC 1.2.1.38
   NADP + Phosphate + 2-Acetamido-5-oxopentanoate <-> NADPH + n-acetylglutamyl-phosphate  (cytosol)

9. L-Arginine carboxy-lyase, EC 4.1.1.19
   L-Arginine + H+ -> CO2 + Agmatine  (cytosol)

10. Agmatine amidinohydrolase, EC 3.5.3.11
   H2O + Agmatine -> Urea + Putrescine  (cytosol)

11. N2-Acetyl-L-ornithine amidohydrolase, EC 3.5.1.14, 3.5.1.16
   H2O + N-Acetylornithine -> Acetate + Ornithine  (cytosol)

12. L-Proline:NAD+ 5-oxidoreductase, EC 1.5.1.2
   NAD + L-Proline <-> NADH + H+ + 1-Pyrroline-5-carboxylate  (cytosol)

13. L-Proline:NADP+ 5-oxidoreductase, EC 1.5.1.2
   NADP + L-Proline <-> NADPH + H+ + 1-Pyrroline-5-carboxylate  (cytosol)

14. 4-Aminobutyraldehyde:NAD+ oxidoreductase, EC 1.2.1.3
   H2O + NADP + 4-Aminobutanal -> NADPH + 2 H+ + GABA  (cytosol)

15. N2-Acetyl-L-ornithine:2-oxoglutarate aminotransferase, EC 2.6.1.11
   2-Oxoglutarate + N-Acetylornithine <-> L-Glutamate + 2-Acetamido-5-oxopentanoate  (cytosol)

16. ATP:L-glutamate 5-phosphotransferase, EC 2.7.2.11
   ATP + L-Glutamate + H+ <-> ADP + L-Glutamyl 5-phosphate  (cytosol)

17. L-Glutamate-5-semialdehyde:NADP+ 5-oxidoreductase (phosphorylationg), EC 1.2.1.41
   NADP + Phosphate + L-Glutamate5-semialdehyde <-> NADPH + L-Glutamyl 5-phosphate  (cytosol)

18. Acetyl-CoA:L-glutamate N-acetyltransferase, EC 2.3.1.1
   Acetyl-CoA + L-Glutamate -> CoA + H+ + N-Acetyl-L-glutamate  (cytosol)

19. 4-aminobutanal:NAD+ 1-oxidoreductase, EC 1.2.1.19, 1.2.1.3
   H2O + NAD + 4-Aminobutanal -> NADH + 2 H+ + GABA  (cytosol)

20. trans-4-Hydroxy-L-proline:NAD+ 5-oxidoreductase, EC 1.5.1.2, 1.5.1.12
   NAD + trans-4-Hydroxy-L-proline <-> NADH + H+ + 3-Hydroxy-L-1-pyrroline-5-carboxylate  (cytosol)

21. trans-4-Hydroxy-L-proline:NADP+ 5-oxidoreductase, EC 1.5.1.2, 1.5.1.12
   NADP + trans-4-Hydroxy-L-proline <-> NADPH + H+ + 3-Hydroxy-L-1-pyrroline-5-carboxylate  (cytosol)

22. N4-Acetylaminobutanal:NAD+ oxidoreductase, EC 1.2.1.3
   H2O + NAD + N4-Acetylaminobutanal -> NADH + 2 H+ + 4-Acetamidobutanoate  (cytosol)

Subsystem: Arginine and proline metabolism